stearate biosynthesis II (bacteria and plants) in an organism or community that the file does not name
Subsystem of Leptolyngbya_sp.O-77 (paromita98/RECONSTRUCTION-OF-GENOME-SCALE-METABOLIC-MODEL), a genome-scale metabolic model of an organism or community that the file does not name. It holds 96 reactions and 9 genes.

1. Butanoate:CoA ligase (AMP-forming), EC 6.2.1.2, 6.2.1.3
   ATP + CoA + Butyrate => PPi + H+ + AMP + Butyryl-CoA  (cytosol)
   Genes: NZ_AP017367_1_2399742_2401505

2. Palmitate:CoA ligase (AMP-forming), EC 6.2.1.2, 6.2.1.3
   ATP + CoA + Palmitate => PPi + H+ + AMP + Palmitoyl-CoA  (cytosol)
   Genes: NZ_AP017367_1_2399742_2401505

3. FACOAL140(ISO), EC 6.2.1.2, 6.2.1.3
   ATP + CoA + fa1 => PPi + AMP + fa1coa  (cytosol)
   Genes: NZ_AP017367_1_2399742_2401505

4. FACOAL150(anteiso), EC 6.2.1.2, 6.2.1.3
   ATP + CoA + fa4 => PPi + AMP + fa4coa  (cytosol)
   Genes: NZ_AP017367_1_2399742_2401505

5. FACOAL150(ISO), EC 6.2.1.2, 6.2.1.3
   ATP + CoA + fa3 => PPi + AMP + fa3coa  (cytosol)
   Genes: NZ_AP017367_1_2399742_2401505

6. FACOAL160(ISO), EC 6.2.1.2, 6.2.1.3
   ATP + CoA + fa6 => PPi + AMP + fa6coa  (cytosol)
   Genes: NZ_AP017367_1_2399742_2401505

7. FACOAL170(anteiso), EC 6.2.1.2, 6.2.1.3
   ATP + CoA + fa12 => PPi + AMP + fa12coa  (cytosol)
   Genes: NZ_AP017367_1_2399742_2401505

8. FACOAL170(ISO), EC 6.2.1.2, 6.2.1.3
   ATP + CoA + fa11 => PPi + AMP + fa11coa  (cytosol)
   Genes: NZ_AP017367_1_2399742_2401505

9. Dodecanoyl-[acyl-carrier protein]:malonyl-CoA C-acyltransferase(decarboxylating, oxoacyl- and enoyl-reducing), EC 1.3.1.9
   H+ + NADH + (2E)-Dodecenoyl-[acp] => NAD + Dodecanoyl-ACP  (cytosol)
   Genes: NZ_AP017367_1_1185287_1186063 or NZ_AP017367_1_648663_650432

10. dodecanoyl-[acyl-carrier-protein]:malonyl-[acyl-carrier-protein] C-acyltransferase (decarboxylating), EC 2.3.1.179, 2.3.1.41
   H+ + Dodecanoyl-ACP + Malonyl-acyl-carrierprotein- => CO2 + 3-oxotetradecanoyl-acp + ACP  (cytosol)
   Genes: NZ_AP017367_1_3902520_3903743 or NZ_AP017367_1_648663_650432 or NZ_AP017367_1_808403_807441

11. (3R)-3-Hydroxytetradecanoyl-[acyl-carrier-protein]:NADP+ oxidoreductase, EC 1.1.1.100
   NADP + HMA <=> H+ + NADPH + 3-oxotetradecanoyl-acp  (cytosol)
   Genes: NZ_AP017367_1_3282122_3281394 or NZ_AP017367_1_648663_650432

12. Dodecanoyl-[acyl-carrier-protein] hydrolase, EC 3.1.2.21
   H2O + Dodecanoyl-ACP => H+ + ACP + ddca  (cytosol)
   Genes: NZ_AP017367_1_1132494_1134830 or NZ_AP017367_1_3479093_3476793

13. acyl-coenzyme A ligase, EC 6.2.1.2, 6.2.1.3
   ATP + CoA + ddca => PPi + H+ + AMP + Lauroyl-CoA  (cytosol)
   Genes: NZ_AP017367_1_2399742_2401505

14. (3R)-3-Hydroxybutanoyl-[acyl-carrier-protein] hydro-lyase, EC 4.2.1.59, 4.2.1.58, 4.2.1.60, 4.2.1.61
   (R)-3-Hydroxybutanoyl-[acyl-carrier protein] => H2O + But-2-enoyl-[acyl-carrier protein]  (cytosol)
   Genes: NZ_AP017367_1_259765_259325

15. Butyryl-[acyl-carrier protein]:malonyl-CoA C-acyltransferase(decarboxylating, oxoacyl- and enoyl-reducing), EC 1.3.1.9
   H+ + NADH + But-2-enoyl-[acyl-carrier protein] => NAD + Butyryl-ACP  (cytosol)
   Genes: NZ_AP017367_1_1185287_1186063 or NZ_AP017367_1_648663_650432

16. butyryl-[acyl-carrier protein]:malonyl-[acyl-carrier-protein] C-acyltransferase (decarboxylating), EC 2.3.1.179, 2.3.1.41
   H+ + Butyryl-ACP + Malonyl-acyl-carrierprotein- => CO2 + 3-Oxohexanoyl-[acp] + ACP  (cytosol)
   Genes: NZ_AP017367_1_3902520_3903743 or NZ_AP017367_1_648663_650432 or NZ_AP017367_1_808403_807441

17. (3R)-3-Hydroxyhexanoyl-[acyl-carrier-protein]:NADP+ oxidoreductase, EC 1.1.1.100
   NADP + D-3-Hydroxyhexanoyl-[acp] <=> H+ + NADPH + 3-Oxohexanoyl-[acp]  (cytosol)
   Genes: NZ_AP017367_1_3282122_3281394 or NZ_AP017367_1_648663_650432

18. 3-hydroxyacyl-[acyl-carrier-protein] dehydratase (n-C4:0), EC 4.2.1.59, 4.2.1.58, 4.2.1.60, 4.2.1.61
   (R)-3-Hydroxyacyl-[acyl-carrier protein] <=> H2O + But-2-enoyl-[acyl-carrier protein]  (cytosol)
   Genes: NZ_AP017367_1_259765_259325

19. (3R)-3-Hydroxybutanoyl-[acyl-carrier-protein] hydro-lyase, EC 2.3.1.86
   D-3-Hydroxyhexanoyl-[acp] <=> H2O + (2E)-Hexenoyl-[acp]  (cytosol)
   Genes: NZ_AP017367_1_259765_259325 or NZ_AP017367_1_648663_650432

20. Hexanoyl-[acyl-carrier protein]:malonyl-CoA C-acyltransferase(decarboxylating, oxoacyl- and enoyl-reducing), EC 1.3.1.9
   H+ + NADH + (2E)-Hexenoyl-[acp] => NAD + Hexanoyl-ACP  (cytosol)
   Genes: NZ_AP017367_1_1185287_1186063 or NZ_AP017367_1_648663_650432

21. hexanoyl-[acyl-carrier protein]:malonyl-[acyl-carrier-protein] C-acyltransferase (decarboxylating), EC 2.3.1.179, 2.3.1.41
   H+ + Hexanoyl-ACP + Malonyl-acyl-carrierprotein- => CO2 + 3-oxooctanoyl-acp + ACP  (cytosol)
   Genes: NZ_AP017367_1_3902520_3903743 or NZ_AP017367_1_648663_650432 or NZ_AP017367_1_808403_807441

22. (3R)-3-Hydroxyoctanoyl-[acyl-carrier-protein]:NADP+ oxidoreductase, EC 1.1.1.100
   NADP + (R)-3-Hydroxyoctanoyl-[acyl-carrier protein] <=> H+ + NADPH + 3-oxooctanoyl-acp  (cytosol)
   Genes: NZ_AP017367_1_3282122_3281394 or NZ_AP017367_1_648663_650432

23. (3R)-3-Hydroxypalmitoyl-[acyl-carrier-protein] hydro-lyase, EC 2.3.1.86
   R-3-hydroxypalmitoyl-acyl-carrierprotein- <=> H2O + (2E)-Hexadecenoyl-[acp]  (cytosol)
   Genes: NZ_AP017367_1_259765_259325 or NZ_AP017367_1_648663_650432

24. Hexadecanoyl-[acyl-carrier protein]:malonyl-CoA C-acyltransferase(decarboxylating, oxoacyl- and enoyl-reducing), EC 1.3.1.9
   H+ + NADH + (2E)-Hexadecenoyl-[acp] => NAD + hexadecanoyl-acp  (cytosol)
   Genes: NZ_AP017367_1_1185287_1186063 or NZ_AP017367_1_648663_650432

25. trans hexadecenoyl-[acp] reductase, EC 1.3.1.9
   H+ + NADH + (2E)-Hexadecenoyl-[acp] => NAD + Palmitoyl-ACP  (cytosol)
   Genes: NZ_AP017367_1_1185287_1186063

26. 3-oxoacyl-[acyl-carrier-protein] synthase (n-C18:0), EC 2.3.1.179, 2.3.1.41
   H+ + Malonyl-acyl-carrierprotein- + Palmitoyl-ACP => CO2 + ACP + 3-Oxooctadecanoyl-[acyl-carrier protein]  (cytosol)
   Genes: NZ_AP017367_1_3902520_3903743

27. 3-oxoacyl-[acyl-carrier-protein] reductase (n-C18:0), EC 1.1.1.100
   H+ + NADPH + 3-Oxooctadecanoyl-[acyl-carrier protein] <=> NADP + R-3-Hydroxyoctadecanoyl-acyl-carrierprotein-  (cytosol)
   Genes: NZ_AP017367_1_3282122_3281394

28. 3-hydroxyacyl-[acyl-carrier-protein] dehydratase (n-C18:0), EC 4.2.1.59, 4.2.1.58, 4.2.1.60, 4.2.1.61
   R-3-Hydroxyoctadecanoyl-acyl-carrierprotein- => H2O + trans-octadec-2-enoyl-[acyl-carrier protein]  (cytosol)
   Genes: NZ_AP017367_1_259765_259325

29. (3R)-3-Hydroxybutanoyl-[acyl-carrier-protein] hydro-lyase, EC 2.3.1.86
   (R)-3-Hydroxyoctanoyl-[acyl-carrier protein] => H2O + (2E)-Octenoyl-[acp]  (cytosol)
   Genes: NZ_AP017367_1_259765_259325 or NZ_AP017367_1_648663_650432

30. Octanoyl-[acyl-carrier protein]:malonyl-CoA C-acyltransferase(decarboxylating, oxoacyl- and enoyl-reducing), EC 1.3.1.9
   H+ + NADH + (2E)-Octenoyl-[acp] => NAD + Octanoyl-ACP  (cytosol)
   Genes: NZ_AP017367_1_1185287_1186063 or NZ_AP017367_1_648663_650432

31. Octanoyl-[acyl-carrier protein]:malonyl-[acyl-carrier-protein] C-acyltransferase (decarboxylating), EC 2.3.1.179, 2.3.1.41
   H+ + Octanoyl-ACP + Malonyl-acyl-carrierprotein- => CO2 + 3-oxodecanoyl-acp + ACP  (cytosol)
   Genes: NZ_AP017367_1_3902520_3903743 or NZ_AP017367_1_648663_650432 or NZ_AP017367_1_808403_807441

32. (3R)-3-Hydroxydecanoyl-[acyl-carrier-protein]:NADP+ oxidoreductase, EC 1.1.1.100
   H+ + NADPH + 3-oxodecanoyl-acp => NADP + (R)-3-Hydroxydecanoyl-[acyl-carrier protein]  (cytosol)
   Genes: NZ_AP017367_1_3282122_3281394 or NZ_AP017367_1_648663_650432

33. (3R)-3-Hydroxybutanoyl-[acyl-carrier-protein] hydro-lyase, EC 2.3.1.86
   (R)-3-Hydroxydecanoyl-[acyl-carrier protein] <=> H2O + (2E)-Decenoyl-[acp]  (cytosol)
   Genes: NZ_AP017367_1_259765_259325 or NZ_AP017367_1_648663_650432

34. Decanoyl-[acyl-carrier protein]:malonyl-CoA C-acyltransferase(decarboxylating, oxoacyl- and enoyl-reducing), EC 1.3.1.9
   H+ + NADH + (2E)-Decenoyl-[acp] => NAD + Decanoyl-ACP  (cytosol)
   Genes: NZ_AP017367_1_1185287_1186063 or NZ_AP017367_1_648663_650432

35. Decanoyl-[acyl-carrier protein]:malonyl-[acyl-carrier-protein] C-acyltransferase (decarboxylating), EC 2.3.1.179, 2.3.1.41
   H+ + Decanoyl-ACP + Malonyl-acyl-carrierprotein- => CO2 + 3-oxododecanoyl-acp + ACP  (cytosol)
   Genes: NZ_AP017367_1_3902520_3903743 or NZ_AP017367_1_648663_650432 or NZ_AP017367_1_808403_807441

36. (3R)-3-Hydroxydodecanoyl-[acyl-carrier-protein]:NADP+ oxidoreductase, EC 1.1.1.100
   NADP + D-3-Hydroxydodecanoyl-[acp] <=> H+ + NADPH + 3-oxododecanoyl-acp  (cytosol)
   Genes: NZ_AP017367_1_3282122_3281394 or NZ_AP017367_1_648663_650432

37. fatty-acyl-ACP hydrolase, EC 3.1.2.14
   H2O + Decanoyl-ACP => H+ + ACP + Decanoate  (cytosol)

38. fatty-acid--CoA ligase (decanoate), peroxisomal, EC 6.2.1.2, 6.2.1.3
   ATP + CoA + Decanoate => PPi + H+ + AMP + Decanoyl-CoA  (cytosol)
   Genes: NZ_AP017367_1_2399742_2401505

39. fatty-acyl-ACP hydrolase, EC 3.1.2.14
   H2O + Octanoyl-ACP => H+ + ACP + octanoate  (cytosol)

40. octanoyl-CoA ligase, EC 6.2.1.2, 6.2.1.3
   ATP + CoA + octanoate => PPi + H+ + AMP + Octanoyl-CoA  (cytosol)
   Genes: NZ_AP017367_1_2399742_2401505

41. (3R)-3-Hydroxypalmitoyl-[acyl-carrier-protein] hydro-lyase, EC 2.3.1.86
   HMA <=> H2O + (2E)-Tetradecenoyl-[acp]  (cytosol)
   Genes: NZ_AP017367_1_259765_259325 or NZ_AP017367_1_648663_650432

42. Tetradecanoyl-[acyl-carrier protein]:malonyl-CoA C-acyltransferase(decarboxylating, oxoacyl- and enoyl-reducing), EC 1.3.1.9
   H+ + NADH + (2E)-Tetradecenoyl-[acp] => NAD + Myristoyl-ACP  (cytosol)
   Genes: NZ_AP017367_1_1185287_1186063 or NZ_AP017367_1_648663_650432

43. Tetradecanoyl-[acyl-carrier protein]:malonyl-[acyl-carrier-protein] C-acyltransferase (decarboxylating), EC 2.3.1.179, 2.3.1.41
   H+ + Myristoyl-ACP + Malonyl-acyl-carrierprotein- => CO2 + 3-oxohexadecanoyl-acp + ACP  (cytosol)
   Genes: NZ_AP017367_1_3902520_3903743 or NZ_AP017367_1_648663_650432 or NZ_AP017367_1_808403_807441

44. (3R)-3-Hydroxypalmitoyl-[acyl-carrier-protein]:NADP+ oxidoreductase, EC 1.1.1.100
   NADP + R-3-hydroxypalmitoyl-acyl-carrierprotein- <=> H+ + NADPH + 3-oxohexadecanoyl-acp  (cytosol)
   Genes: NZ_AP017367_1_3282122_3281394 or NZ_AP017367_1_648663_650432

45. fatty-acyl-ACP hydrolase, EC 3.1.2.14
   H2O + Myristoyl-ACP => H+ + ACP + Myristic acid  (cytosol)

46. acyl-coenzyme A ligase, EC 6.2.1.2, 6.2.1.3
   ATP + CoA + Myristic acid => PPi + H+ + AMP + Myristoyl-CoA  (cytosol)
   Genes: NZ_AP017367_1_2399742_2401505

47. (3R)-3-Hydroxybutanoyl-[acyl-carrier protein]:NADP+ oxidoreductase, EC 1.1.1.100
   NADP + (R)-3-Hydroxybutanoyl-[acyl-carrier protein] <=> H+ + NADPH + Acetoacetyl-ACP  (cytosol)
   Genes: NZ_AP017367_1_3282122_3281394 or NZ_AP017367_1_648663_650432

48. acyl-[acyl-carrier-protein]:NAD+ oxidoreductase, EC 1.3.1.9
   H+ + NADH + trans-2,3-Dehydroacyl-[acyl-carrier protein] => NAD + Acyl-[acyl-carrier protein]  (cytosol)
   Genes: NZ_AP017367_1_1185287_1186063

49. (3R)-3-Hydroxypalmitoyl-[acyl-carrier protein] hydro-lyase, EC 4.2.1.59, 4.2.1.58, 4.2.1.60, 4.2.1.61
   R-3-hydroxypalmitoyl-acyl-carrierprotein- <=> H2O + 2-Hexadecenoyl-[acyl-carrier protein]  (cytosol)
   Genes: NZ_AP017367_1_259765_259325

50. rxn07579, EC 1.3.1.9
   H+ + NADH + (2E)-Octadecenoyl-[acp] => NAD + Stearoyl-[acyl-carrier protein]  (cytosol)
   Genes: NZ_AP017367_1_1185287_1186063

51. RXN-9548, EC 3.1.2.14
   H2O + Stearoyl-[acyl-carrier protein] => H+ + ACP + ocdca  (cytosol)

52. acyl-coenzyme A ligase, EC 6.2.1.2, 6.2.1.3
   ATP + CoA + ocdca => PPi + H+ + AMP + strcoa  (cytosol)
   Genes: NZ_AP017367_1_2399742_2401505

53. 3-oxoacyl-[acyl-carrier-protein] synthase (n-C12:1), EC 2.3.1.179, 2.3.1.41
   H+ + Malonyl-acyl-carrierprotein- + cis-dec-3-enoyl-[acyl-carrier protein] => CO2 + ACP + 3-oxo-cis-dodec-5-enoyl-[acyl-carrier protein]  (cytosol)
   Genes: NZ_AP017367_1_3902520_3903743

54. 3-oxoacyl-[acyl-carrier-protein] reductase (n-C12:1), EC 1.1.1.100
   H+ + NADPH + 3-oxo-cis-dodec-5-enoyl-[acyl-carrier protein] <=> NADP + (R)-3-hydroxy-cis-dodec-5-enoyl-[acyl-carrier protein]  (cytosol)
   Genes: NZ_AP017367_1_3282122_3281394

55. 3-hydroxyacyl-[acyl-carrier-protein] dehydratase (n-C12:1), EC 4.2.1.59, 4.2.1.58, 4.2.1.60, 4.2.1.61
   (R)-3-hydroxy-cis-dodec-5-enoyl-[acyl-carrier protein] => H2O + trans-3-cis-5-dodecenoyl-[acyl-carrier protein]  (cytosol)
   Genes: NZ_AP017367_1_259765_259325

56. enoyl-[acyl-carrier-protein] reductase (NADH) (n-C12:1), EC 1.3.1.9
   H+ + NADH + trans-3-cis-5-dodecenoyl-[acyl-carrier protein] <=> NAD + cis-dodec-5-enoyl-[acyl-carrier protein]  (cytosol)
   Genes: NZ_AP017367_1_1185287_1186063

57. 3-oxoacyl-[acyl-carrier-protein] synthase (n-C14:1), EC 2.3.1.179, 2.3.1.41
   H+ + Malonyl-acyl-carrierprotein- + cis-dodec-5-enoyl-[acyl-carrier protein] => CO2 + ACP + 3-oxo-cis-myristol-7-eoyl-[acyl-carrier protein]  (cytosol)
   Genes: NZ_AP017367_1_3902520_3903743

58. 3-oxoacyl-[acyl-carrier-protein] reductase (n-C14:1), EC 1.1.1.100
   H+ + NADPH + 3-oxo-cis-myristol-7-eoyl-[acyl-carrier protein] <=> NADP + (R)-3-hydroxy-cis-myristol-7-eoyl-[acyl-carrier protein]  (cytosol)
   Genes: NZ_AP017367_1_3282122_3281394

59. 3-hydroxyacyl-[acyl-carrier-protein] dehydratase (n-C14:1), EC 4.2.1.59, 4.2.1.58, 4.2.1.60, 4.2.1.61
   (R)-3-hydroxy-cis-myristol-7-eoyl-[acyl-carrier protein] => H2O + trans-3-cis-7-myristoleoyl-[acyl-carrier protein]  (cytosol)
   Genes: NZ_AP017367_1_259765_259325

60. enoyl-[acyl-carrier-protein] reductase (NADH) (n-C14:1), EC 1.3.1.9
   H+ + NADH + trans-3-cis-7-myristoleoyl-[acyl-carrier protein] <=> NAD + Tetradecenoyl-ACP  (cytosol)
   Genes: NZ_AP017367_1_1185287_1186063

61. 3-oxoacyl-[acyl-carrier-protein] synthase (n-C16:1), EC 2.3.1.179, 2.3.1.41
   H+ + Malonyl-acyl-carrierprotein- + Tetradecenoyl-ACP => CO2 + ACP + 3-oxo-cis-palm-9-eoyl-[acyl-carrier protein]  (cytosol)
   Genes: NZ_AP017367_1_3902520_3903743

62. 3-oxoacyl-[acyl-carrier-protein] reductase (n-C16:1), EC 1.1.1.100
   H+ + NADPH + 3-oxo-cis-palm-9-eoyl-[acyl-carrier protein] <=> NADP + (R)-3-hydroxy-cis-palm-9-eoyl-[acyl-carrier protein]  (cytosol)
   Genes: NZ_AP017367_1_3282122_3281394

63. 3-hydroxyacyl-[acyl-carrier-protein] dehydratase (n-C16:1), EC 4.2.1.59, 4.2.1.58, 4.2.1.60, 4.2.1.61
   (R)-3-hydroxy-cis-palm-9-eoyl-[acyl-carrier protein] => H2O + trans-3-cis-9-palmitoleoyl-[acyl-carrier protein]  (cytosol)
   Genes: NZ_AP017367_1_259765_259325

64. enoyl-[acyl-carrier-protein] reductase (NADH) (n-C16:1), EC 1.3.1.9
   H+ + NADH + trans-3-cis-9-palmitoleoyl-[acyl-carrier protein] <=> NAD + Hexadecenoyl-ACP  (cytosol)
   Genes: NZ_AP017367_1_1185287_1186063

65. 3-oxoacyl-[acyl-carrier-protein] synthase (n-C18:1), EC 2.3.1.179, 2.3.1.41
   H+ + Malonyl-acyl-carrierprotein- + Hexadecenoyl-ACP => CO2 + ACP + 3-oxo-cis-vacc-11-enoyl-[acyl-carrier protein]  (cytosol)
   Genes: NZ_AP017367_1_3902520_3903743

66. 3-oxoacyl-[acyl-carrier-protein] reductase (n-C18:1), EC 1.1.1.100
   H+ + NADPH + 3-oxo-cis-vacc-11-enoyl-[acyl-carrier protein] <=> NADP + (R)-3-hydroxy-cis-vacc-11-enoyl-[acyl-carrier protein]  (cytosol)
   Genes: NZ_AP017367_1_3282122_3281394

67. 3-hydroxyacyl-[acyl-carrier-protein] dehydratase (n-C18:1), EC 4.2.1.59, 4.2.1.58, 4.2.1.60, 4.2.1.61
   (R)-3-hydroxy-cis-vacc-11-enoyl-[acyl-carrier protein] => H2O + trans-3-cis-11-vacceoyl-[acyl-carrier protein]  (cytosol)
   Genes: NZ_AP017367_1_259765_259325

68. enoyl-[acyl-carrier-protein] reductase (NADH) (n-C18:1), EC 1.3.1.9
   H+ + NADH + trans-3-cis-11-vacceoyl-[acyl-carrier protein] <=> NAD + Octadecenoyl-ACP  (cytosol)
   Genes: NZ_AP017367_1_1185287_1186063

69. fatty-acid-CoA ligase (decanoate transport via vectoral Co-A coupling), EC 6.2.1.2, 6.2.1.3
   ATP [cytosol] + CoA [cytosol] + H+ [extracellular space] + Decanoate [extracellular space] => PPi [cytosol] + 2 H+ [cytosol] + AMP [cytosol] + Decanoyl-CoA [cytosol]
   Genes: NZ_AP017367_1_2399742_2401505

70. fatty-acid-CoA ligase (dodecanoate transport via vectoral Co-A coupling), EC 6.2.1.2, 6.2.1.3
   ATP [cytosol] + CoA [cytosol] + H+ [extracellular space] + ddca [extracellular space] => PPi [cytosol] + 2 H+ [cytosol] + AMP [cytosol] + Lauroyl-CoA [cytosol]
   Genes: NZ_AP017367_1_2399742_2401505

71. fatty-acid-CoA ligase (tetradecanoate transport via vectoral Co-A coupling), EC 6.2.1.2, 6.2.1.3
   ATP [cytosol] + CoA [cytosol] + H+ [extracellular space] + Myristic acid [extracellular space] => PPi [cytosol] + 2 H+ [cytosol] + AMP [cytosol] + Myristoyl-CoA [cytosol]
   Genes: NZ_AP017367_1_2399742_2401505

72. fatty-acid-CoA ligase (tetradecenoate transport via vectoral Co-A coupling), EC 6.2.1.2, 6.2.1.3
   ATP [cytosol] + CoA [cytosol] + H+ [extracellular space] + tetradecenoate [extracellular space] => PPi [cytosol] + H+ [cytosol] + AMP [cytosol] + Tetradecenoyl-CoA [cytosol]
   Genes: NZ_AP017367_1_2399742_2401505

73. fatty-acid-CoA ligase (hexadecanoate transport via vectoral Co-A coupling), EC 6.2.1.2, 6.2.1.3
   ATP [cytosol] + CoA [cytosol] + H+ [extracellular space] + Palmitate [extracellular space] => PPi [cytosol] + 2 H+ [cytosol] + AMP [cytosol] + Palmitoyl-CoA [cytosol]
   Genes: NZ_AP017367_1_2399742_2401505

74. fatty-acid-CoA ligase (hexadecenoate transport via vectoral Co-A coupling), EC 6.2.1.2, 6.2.1.3
   ATP [cytosol] + CoA [cytosol] + H+ [extracellular space] + hexadecenoate [extracellular space] => PPi [cytosol] + H+ [cytosol] + AMP [cytosol] + Hexadecenoyl-CoA [cytosol]
   Genes: NZ_AP017367_1_2399742_2401505

75. fatty-acid-CoA ligase (octadecanoate transport via vectoral Co-A coupling), EC 6.2.1.2, 6.2.1.3
   ATP [cytosol] + CoA [cytosol] + H+ [extracellular space] + ocdca [extracellular space] => PPi [cytosol] + 2 H+ [cytosol] + AMP [cytosol] + strcoa [cytosol]
   Genes: NZ_AP017367_1_2399742_2401505

76. fatty-acid-CoA ligase (octadecenoate transport via vectoral Co-A coupling), EC 6.2.1.2, 6.2.1.3
   ATP [cytosol] + CoA [cytosol] + H+ [extracellular space] + octadecenoate [extracellular space] => PPi [cytosol] + H+ [cytosol] + AMP [cytosol] + Octadecenoyl-CoA [cytosol]
   Genes: NZ_AP017367_1_2399742_2401505

77. fatty-acid-CoA ligase (hexanoate transport via vectoral Co-A coupling), EC 6.2.1.2, 6.2.1.3
   ATP [cytosol] + CoA [cytosol] + H+ [extracellular space] + Hexanoate [extracellular space] => PPi [cytosol] + 2 H+ [cytosol] + AMP [cytosol] + Hexanoyl-CoA [cytosol]
   Genes: NZ_AP017367_1_2399742_2401505

78. fatty-acid-CoA ligase (octanoate transport via vectoral Co-A coupling), EC 6.2.1.2, 6.2.1.3
   ATP [cytosol] + CoA [cytosol] + H+ [extracellular space] + octanoate [extracellular space] => PPi [cytosol] + 2 H+ [cytosol] + AMP [cytosol] + Octanoyl-CoA [cytosol]
   Genes: NZ_AP017367_1_2399742_2401505

79. fatty-acid--CoA ligase (octadecynoate), EC 6.2.1.2, 6.2.1.3
   ATP + CoA + octadecynoate => PPi + AMP + Octadecynoyl-CoA  (cytosol)
   Genes: NZ_AP017367_1_2399742_2401505

80. fatty-acyl-ACP hydrolase, EC 3.1.2.14
   H2O + Octadecanoyl-ACP => H+ + ACP + ocdca  (cytosol)

81. fatty-acid--CoA ligase (Iso-C16:1), EC 6.2.1.2, 6.2.1.3
   ATP + CoA + Fatty acid (Iso-C16:1) <=> PPi + H+ + AMP + Iso-C16:1 CoA  (cytosol)
   Genes: NZ_AP017367_1_2399742_2401505

82. fatty-acid--CoA ligase (anteiso-C17:1), EC 6.2.1.2, 6.2.1.3
   ATP + CoA + Fatty acid (Anteiso-C17:1) <=> PPi + H+ + AMP + Anteiso-C17:1 CoA  (cytosol)
   Genes: NZ_AP017367_1_2399742_2401505

83. fatty-acid--CoA ligase (Iso-C17:1), EC 6.2.1.2, 6.2.1.3
   ATP + CoA + Fatty acid (Iso-C17:1) <=> PPi + H+ + AMP + Iso-C17:1 CoA  (cytosol)
   Genes: NZ_AP017367_1_2399742_2401505

84. fatty-acid--CoA ligase (Iso-C14:0), EC 6.2.1.2, 6.2.1.3
   ATP + CoA + fa1 => PPi + AMP + Iso-C14:0 CoA  (cytosol)
   Genes: NZ_AP017367_1_2399742_2401505

85. fatty-acid--CoA ligase (anteiso-C15:0), EC 6.2.1.2, 6.2.1.3
   ATP + CoA + fa4 => PPi + AMP + Anteiso-C15:0 CoA  (cytosol)
   Genes: NZ_AP017367_1_2399742_2401505

86. fatty-acid--CoA ligase (Iso-C15:0), EC 6.2.1.2, 6.2.1.3
   ATP + CoA + fa3 => PPi + AMP + Iso-C15:0 CoA  (cytosol)
   Genes: NZ_AP017367_1_2399742_2401505

87. fatty-acid--CoA ligase (Iso-C16:0), EC 6.2.1.2, 6.2.1.3
   ATP + CoA + fa6 => PPi + AMP + Iso-C16:0 CoA  (cytosol)
   Genes: NZ_AP017367_1_2399742_2401505

88. fatty-acid--CoA ligase (Iso-C17:0), EC 6.2.1.2, 6.2.1.3
   ATP + CoA + fa11 => PPi + AMP + Iso-C17:0 CoA  (cytosol)
   Genes: NZ_AP017367_1_2399742_2401505

89. acyl coa transferase (c18:1(c9)), EC 6.2.1.2, 6.2.1.3
   ATP + CoA + Oleate => PPi + H+ + AMP + cis-octadec-9-enoyl-coa  (cytosol)
   Genes: NZ_AP017367_1_2399742_2401505

90. b-ketoacyl synthetase (Iso-C14:0), EC 2.3.1.179, 2.3.1.41
   12 H+ + 8 NADPH + 4 Malonyl-acyl-carrierprotein- + Iso-C6:0 ACP => 4 H2O + 4 CO2 + 8 NADP + 4 ACP + Iso-C14:0 ACP  (cytosol)
   Genes: NZ_AP017367_1_3902520_3903743

91. b-ketoacyl synthetase (Iso-C15:0), EC 2.3.1.179, 2.3.1.41
   12 H+ + 8 NADPH + 4 Malonyl-acyl-carrierprotein- + Iso-C7:0 ACP => 4 H2O + 4 CO2 + 8 NADP + 4 ACP + iso-C15:0 ACP  (cytosol)
   Genes: NZ_AP017367_1_3902520_3903743

92. b-ketoacyl synthetase (C15:0), EC 2.3.1.179, 2.3.1.41
   15 H+ + 10 NADPH + 5 Malonyl-acyl-carrierprotein- + Fatty Acid (n-C5:0 ACP) => 5 H2O + 5 CO2 + 10 NADP + 5 ACP + pentadecanoyl-ACP (n-C15:0ACP)  (cytosol)
   Genes: NZ_AP017367_1_3902520_3903743

93. b-ketoacyl synthetase (Iso-C16:0), EC 2.3.1.179, 2.3.1.41
   15 H+ + 10 NADPH + 5 Malonyl-acyl-carrierprotein- + Iso-C6:0 ACP => 5 H2O + 5 CO2 + 10 NADP + 5 ACP + Iso-C16:0 ACP  (cytosol)
   Genes: NZ_AP017367_1_3902520_3903743

94. b-ketoacyl synthetase (C17:0), EC 2.3.1.179, 2.3.1.41
   18 H+ + 12 NADPH + 6 Malonyl-acyl-carrierprotein- + Fatty Acid (n-C5:0 ACP) => 6 H2O + 6 CO2 + 12 NADP + 6 ACP + heptadecanoyl-ACP (n-C17:0ACP)  (cytosol)
   Genes: NZ_AP017367_1_3902520_3903743

95. MALONYL-ACPDECARBOX-RXN, EC 2.3.1.179, 2.3.1.41
   H+ + Malonyl-acyl-carrierprotein- => CO2 + Acetyl-ACP  (cytosol)
   Genes: NZ_AP017367_1_3902520_3903743

96. Acyl-[acyl-carrier-protein]:malonyl-[acyl-carrier-protein] C-acyltransferase (decarboxylating), EC 2.3.1.179, 2.3.1.41
   H+ + Malonyl-acyl-carrierprotein- + Acetyl-ACP => CO2 + Acetoacetyl-ACP + ACP  (cytosol)
   Genes: NZ_AP017367_1_3902520_3903743 or NZ_AP017367_1_648663_650432 or NZ_AP017367_1_808403_807441